One subsystem of Path2Models BMID000000140209, a genome-scale metabolic model of Frankia sp. (strain EuI1c): 9 reactions and 19 genes.
The model assigns no subsystems; reactions are grouped by the KEGG pathway of their KEGG reaction, so a group may be only a fragment of its pathway. Arrows are two-way because the pipeline did not curate directions.

1. 5,10-Methylenetetrahydrofolate:glycine hydroxymethyltransferase, EC 2.1.2.1
   (6R)-5,10-methylenetetrahydrofolate + H2O + glycine <-> L-serine + (6S)-5,6,7,8-tetrahydrofolate  (intracellular)
   Genes: FraEuI1c_5151 or FraEuI1c_1770 or MetaCyc_GHN6_5188_MONOMER
   KEGG R00945

2. RXN-5341.c, EC 3.2.1.21
   H2O + linamarin <-> beta-D-glucose + 2-hydroxy-2-methylpropanenitrile  (intracellular)
   Genes: FraEuI1c_3421 or FraEuI1c_3423 or FraEuI1c_3425 or FraEuI1c_5223 or FraEuI1c_5652 or FraEuI1c_6918 or MetaCyc_GHN6_6970_MONOMER
   KEGG R10040

3. RXN-9674.c, EC 3.2.1.21
   beta-D-glucose + (2R)-2-hydroxy-2-methylbutanenitrile <-> lotaustralin + H2O  (intracellular)
   Genes: FraEuI1c_3421 or FraEuI1c_3423 or FraEuI1c_3425 or FraEuI1c_5223 or FraEuI1c_5652 or FraEuI1c_6918 or MetaCyc_GHN6_6970_MONOMER
   KEGG R10039

4. RXN-9588.c, EC 3.2.1.-, 3.2.1.21
   H2O + dhurrin <-> beta-D-glucose + (S)-4-hydroxymandelonitrile  (intracellular)
   Genes: FraEuI1c_3421 or FraEuI1c_3423 or FraEuI1c_3425 or FraEuI1c_5223 or FraEuI1c_5652 or FraEuI1c_6918
   KEGG R10035

5. amygdalin beta-glucosidase, EC 3.2.1.117, 3.2.1.21
   H2O + (R)-amygdalin <-> (R)-prunasin + D-glucopyranose  (intracellular)
   Genes: FraEuI1c_3421 or FraEuI1c_3423 or FraEuI1c_3425 or FraEuI1c_5223 or FraEuI1c_5652 or FraEuI1c_6918
   KEGG R02985

6. (R)-Prunasin beta-D-glucohydrolase, EC 3.2.1.118, 3.2.1.21
   H2O + (R)-prunasin <-> mandelonitrile + D-glucopyranose  (intracellular)
   Genes: FraEuI1c_3421 or FraEuI1c_3423 or FraEuI1c_3425 or FraEuI1c_5223 or FraEuI1c_5652 or FraEuI1c_6918
   KEGG R02558

7. Formamide amidohydrolase, EC 3.5.1.49
   formamide + H2O <-> NH4(+) + formate  (intracellular)
   Genes: MetaCyc_GHN6_397_MONOMER or MetaCyc_GHN6_838_MONOMER or MetaCyc_GHN6_4416_MONOMER
   KEGG R00524

8. L-aspartate:ammonia ligase (AMP-forming), EC 6.3.1.1, 6.3.5.4
   H(+) + diphosphate(3-) + AMP + L-asparagine zwitterion <-> NH4(+) + ATP + L-aspartate(1-)  (intracellular)
   Genes: FraEuI1c_0244 or FraEuI1c_4583 or FraEuI1c_4781 or MetaCyc_GHN6_248_MONOMER or MetaCyc_GHN6_4616_MONOMER or MetaCyc_GHN6_5026_MONOMER
   KEGG R00483

9. L-Asparagine amidohydrolase, EC 3.5.1.1, 3.5.1.38, 3.5.5.4
   NH4(+) + L-aspartate(1-) <-> L-asparagine zwitterion + H2O  (intracellular)
   Genes: FraEuI1c_0244 or FraEuI1c_4583 or FraEuI1c_4781
   KEGG R00485

Subsystem: Cyanoamino acid metabolism